# Cardiolipin Biosynthesis CL(i-14:0/i-14:0/18:2(9Z,11Z)/a-15:0)[rac] (PW530915)

Organism: Mus musculus
Category: Metabolic
Propagated by homology from PW402160

## Reactions among these elements
1. Dihydroxyacetone phosphate + NADH => Glycerol 3-phosphate + NAD; enzyme: Glycerol-3-phosphate dehydrogenase [NAD(+)], cytoplasmic (Gpd1)
2. Isotetradecanoyl-CoA + Glycerol 3-phosphate => Coenzyme A + LysoPA(i-14:0/0:0); enzyme: Glycerol-3-phosphate acyltransferase
3. LysoPA(i-14:0/0:0) + Isotetradecanoyl-CoA => PA(i-14:0/i-14:0) + Coenzyme A; enzyme: 1-Acyl-sn-glycerol-3-phosphate acyltransferase epsilon
4. Cytidine triphosphate + PA(i-14:0/i-14:0) => Pyrophosphate + CDP-DG(i-14:0/i-14:0); enzyme: Phosphatidate cytidylyltransferase 2
5. CDP-DG(i-14:0/i-14:0) + Glycerol 3-phosphate => PGP(i-14:0/i-14:0) + Cytidine monophosphate; enzyme: CDP-diacylglycerol--glycerol-3-phosphate 3-phosphatidyltransferase, mitochondrial

## Proteins
Glycerol-3-phosphate dehydrogenase [NAD(+)], cytoplasmic (Gpd1, P13707); Glycerol-3-phosphate dehydrogenase [NAD(+)], cytoplasmic (Gpd1, Q5DTS5); 1-Acyl-sn-glycerol-3-phosphate acyltransferase epsilon (Agpat5, Q9D1E8); 1-acyl-sn-glycerol-3-phosphate acyltransferase epsilon (Agpat5, Q8CGN6); Phosphatidate cytidylyltransferase 2 (Cds2, Q99L43); Phosphatidate cytidylyltransferase 2 (Cds2, Q6NSU1); CDP-diacylglycerol--glycerol-3-phosphate 3-phosphatidyltransferase, mitochondrial (Pgs1, Q8BHF7); CDP-diacylglycerol--glycerol-3-phosphate 3-phosphatidyltransferase, mitochondrial (Pgs1, Q8R4R7); Phosphatidylglycerophosphatase and protein-tyrosine phosphatase 1 (Ptpmt1, Q66GT5); Phosphatidylglycerophosphatase and protein-tyrosine phosphatase 1 (Ptpmt1, Q9D622); Glycerol-3-phosphate acyltransferase; Cardiolipin synthase

## Genes in the diagram
Gpam, Crls1

## Metabolites
CDP-DG(18:2(9Z,11Z)/a-15:0); CDP-DG(i-14:0/i-14:0); Coenzyme A; Cytidine monophosphate; Cytidine triphosphate; Dihydroxyacetone phosphate; Glycerol 3-phosphate; Hydrogen Ion; Isotetradecanoyl-CoA; LysoPA(i-14:0/0:0); NAD; NADH; PA(i-14:0/i-14:0); PG(16:0/16:0); PGP(i-14:0/i-14:0); Phosphate; Pyrophosphate; Water

## Description
Cardiolipin (CL) is an important component of the inner mitochondrial membrane where it constitutes about 20% of the total lipid composition. It is essential for the optimal function of numerous enzymes that are involved in mitochondrial energy metabolism (Wikipedia). Cardiolipin biosynthesis occurs mainly in the mitochondria, but there also exists an alternative synthesis route for CDP-diacylglycerol that takes place in the endoplasmic reticulum. This second route may supplement this pathway. All membrane-localized enzymes are coloured dark green in the image. First, dihydroxyacetone phosphate (or glycerone phosphate) from glycolysis is used by the cytosolic enzyme glycerol-3-phosphate dehydrogenase [NAD(+)] to synthesize sn-glycerol 3-phosphate. Second, the mitochondrial outer membrane enzyme glycerol-3-phosphate acyltransferase esterifies an acyl-group to the sn-1 position of sn-glycerol 3-phosphate to form 1-acyl-sn-glycerol 3-phosphate (lysophosphatidic acid or LPA). Third, the enzyme 1-acyl-sn-glycerol-3-phosphate acyltransferase converts LPA into phosphatidic acid (PA or 1,2-diacyl-sn-glycerol 3-phosphate) by esterifying an acyl-group to the sn-2 position of the glycerol backbone. PA is then transferred to the inner mitochondrial membrane to continue cardiolipin synthesis. Fourth, magnesium-dependent phosphatidate cytidylyltransferase catalyzes the conversion of PA into CDP-diacylglycerol. Fifth, CDP-diacylglycerol--glycerol-3-phosphate 3-phosphatidyltransferase synthesizes phosphatidylglycerophosphate (PGP). Sixth, phosphatidylglycerophosphatase and protein-tyrosine phosphatase dephosphorylates PGP to form phosphatidylglycerol (PG). Last, cardiolipin synthase catalyzes the synthesis of cardiolipin by transferring a phosphatidyl group from a second CDP-diacylglycerol to PG. It requires a divalent metal cation cofactor.